NAD salvage pathway I (PNC VI cycle) in an organism or community that the file does not name
Subsystem of filtered-Reactions.tbl (DriesClose/Validation-PaRMMoSaHN), a genome-scale metabolic model of an organism or community that the file does not name. It holds 4 reactions and 2 genes.

- NH3 + ATP + Deamido-NAD -> PPi + 2 H+ + NAD + AMP in the cytosol. deamido-NAD+:ammonia ligase (AMP-forming) (EC 6.3.5.1), encoded by HFBJIN_05665. KEGG R00189; MetaNetX MNXR101897.
- H2O + ATP + L-Glutamine + Deamido-NAD -> PPi + 2 H+ + NAD + L-Glutamate + AMP in the cytosol. Deamido-NAD+:L-glutamine amido-ligase (AMP-forming) (EC 6.3.5.1), encoded by HFBJIN_05665. KEGG R00257; MetaNetX MNXR97678.
- PRPP + Niacin -> PPi + Nicotinate ribonucleotide in the cytosol. Nicotinate D-ribonucleotide:diphosphate phosphoribosyltransferase (EC 6.3.4.21, 2.4.2.11), encoded by HFBJIN_07460.
- H2O + ATP + PRPP + Niacin -> PPi + Phosphate + H+ + ADP + Nicotinate ribonucleotide in the cytosol. nicotinic acid mononucleotide pyrophosphorylase (EC 6.3.4.21, 2.4.2.11), encoded by HFBJIN_07460. KEGG R01724; MetaNetX MNXR101909.